One subsystem of SRR9205571.asm1 (Gibbons-Lab/2021_microbiome_course_data), a genome-scale metabolic model of an organism or community that the file does not name: 8 reactions and 2 genes.
The model file names no subsystems; reactions are grouped by the subsystem or pathway that their identifiers have in BiGG, VMH, KEGG or MetaCyc, so a group may be only a fragment of its pathway.

- Choline sulfate + H2O => Choline + H+ + Sulfate in the cytosol. CHOLINE-SULFATASE-RXN (EC 3.1.6.6), encoded by k141_12_30.
- L-Carnitine + NAD+ => 3 dehydrocarnitine + H+ + NADH in the cytosol. Carnitine 3 dehydrogenase, no gene assigned.
- 3 dehydrocarnitine + Succinyl-CoA => 3 dehydrocarnitine coenzyme A + Succinate in the cytosol. 3 oxoacid CoA transferase  Succinyl CoA dehydrocarnitine, no gene assigned.
- CoA + 3 dehydrocarnitine coenzyme A <=> Acetyl-CoA + Glycine betaine coenzyme A in the cytosol. Glycine betaine CoA C acetyltransferase, no gene assigned.
- Glycine betaine coenzyme A + H2O => CoA + Glycine betaine + H+ in the cytosol. Glycine betaine CoA thioesterase, no gene assigned.
- Glycine betaine + H2O + O2 => N,N-Dimethylglycine + Formaldehyde + Hydrogen peroxide in the cytosol. Glycine betaine demethylase, encoded by k141_47_228.
- N,N-Dimethylglycine + H2O + NAD+ <=> Formaldehyde + H+ + NADH + Sarcosine in the cytosol. Dimethylglycine dehydrogenase, no gene assigned.
- O2 + Sarcosine + 5,6,7,8-Tetrahydrofolate => Glycine + Hydrogen peroxide + 5,10-Methylenetetrahydrofolate in the cytosol. Sarcosine oxidase  tetrahydrofolate dependent, no gene assigned.

Subsystem: Alternate Carbon and Nitrogen source, Amines and Polyamines Metabolism